One subsystem of Path2Models BMID000000141604, a genome-scale metabolic model of Salinispora tropica (strain ATCC BAA-916 / DSM 44818 / CNB-440): 17 reactions and 37 genes.
The model assigns no subsystems; reactions are grouped by the KEGG pathway of their KEGG reaction, so a group may be only a fragment of its pathway. Arrows are two-way because the pipeline did not curate directions.

1. Succinate-semialdehyde:NADP+ oxidoreductase, EC 1.2.1.16, 1.2.1.79
   2 H(+) + succinate(2-) + NADPH ⇌ 4-oxobutanoate + H2O + NADP(+)  (intracellular)
   Genes: STROP_RS08780 or MetaCyc_GI49_1772_MONOMER

2. Succinate-semialdehyde:NAD+ oxidoreductase, EC 1.2.1.16, 1.2.1.24
   2 H(+) + NADH(2-) + succinate(2-) ⇌ 4-oxobutanoate + H2O + NAD(+)  (intracellular)
   Genes: STROP_RS08780

3. 3,4-dihydroxyphenylethyleneglycol:NAD+ oxidoreductase, EC 1.1.1.1
   3,4-dihydroxyphenylethyleneglycol + NAD(+) ⇌ H(+) + NADH(2-) + 3,4-dihydroxymandelaldehyde  (intracellular)
   Genes: STROP_RS05870 or STROP_RS13085 or STROP_RS26035 or MetaCyc_GI49_191_MONOMER or MetaCyc_GI49_192_MONOMER or MetaCyc_GI49_400_MONOMER or MetaCyc_GI49_675_MONOMER or MetaCyc_GI49_1187_MONOMER or MetaCyc_GI49_1748_MONOMER or MetaCyc_GI49_2634_MONOMER or MetaCyc_GI49_2664_MONOMER or MetaCyc_GI49_2757_MONOMER or MetaCyc_GI49_3224_MONOMER or MetaCyc_GI49_3433_MONOMER or MetaCyc_GI49_3436_MONOMER or MetaCyc_GI49_3552_MONOMER or MetaCyc_GI49_3832_MONOMER or MetaCyc_GI49_4531_MONOMER

4. 3,4-Dihydroxymandelaldehyde:NAD+ oxidoreductase, EC 1.2.1.3, 1.2.1.5
   H(+) + H(+) + NADH(2-) + 3,4-dihydroxymandelate ⇌ 3,4-dihydroxymandelaldehyde + H2O + NAD(+)  (intracellular)
   Genes: MetaCyc_GI49_841_MONOMER

5. 4-hydroxyphenylacetate,NADH:oxygen oxidoreductase (3-hydroxylating), EC 1.14.14.9
   H2O + (3,4-dihydroxyphenyl)acetate + NAD(+) ⇌ H(+) + NADH(2-) + dioxygen + 4-hydroxyphenylacetate  (intracellular)
   Genes: STROP_RS13640

6. 3-Hydroxyphenylacetate,NADH:oxygen oxidoreductase (3-hydroxylating), EC 1.14.14.9
   H2O + (3,4-dihydroxyphenyl)acetate + NAD(+) ⇌ H(+) + NADH(2-) + 3-hydroxyphenylacetate + dioxygen  (intracellular)
   Genes: STROP_RS13640

7. 4-Hydroxyphenylethanol:NAD+ oxidoreductase, EC 1.1.1.1, 1.1.1.90
   H(+) + NADH(2-) + (4-hydroxyphenyl)acetaldehyde ⇌ 2-(4-hydroxyphenyl)ethanol + NAD(+)  (intracellular)
   Genes: MetaCyc_GI49_191_MONOMER or MetaCyc_GI49_192_MONOMER or MetaCyc_GI49_400_MONOMER or MetaCyc_GI49_675_MONOMER or MetaCyc_GI49_1187_MONOMER or MetaCyc_GI49_1748_MONOMER or MetaCyc_GI49_2634_MONOMER or MetaCyc_GI49_2664_MONOMER or MetaCyc_GI49_2757_MONOMER or MetaCyc_GI49_3224_MONOMER or MetaCyc_GI49_3433_MONOMER or MetaCyc_GI49_3436_MONOMER or MetaCyc_GI49_3552_MONOMER or MetaCyc_GI49_3832_MONOMER or MetaCyc_GI49_4531_MONOMER

8. 3,4-Dihydroxyphenylacetaldehyde:NAD+ oxidoreductase, EC 1.2.1.29, 1.2.1.3, 1.2.1.5
   2 H(+) + NADH(2-) + (3,4-dihydroxyphenyl)acetate ⇌ 3,4-dihydroxyphenylacetaldehyde + H2O + NAD(+)  (intracellular)
   Genes: MetaCyc_GI49_841_MONOMER

9. 3-Methoxy-4-hydroxyphenylglycolaldehyde:NAD+ oxidoreductase, EC 1.2.1.3, 1.2.1.5
   2 H(+) + NADH(2-) + vanillylmandelate ⇌ 3-methoxy-4-hydroxyphenylglycolaldehyde + H2O + NAD(+)  (intracellular)
   Genes: MetaCyc_GI49_841_MONOMER

10. 4-Hydroxyphenylpyruvate:oxygen oxidoreductase (hydroxylating,decarboxylating), EC 1.13.11.27
   CO(2) + homogentisate ⇌ 3-(4-hydroxyphenyl)pyruvate + dioxygen  (intracellular)
   Genes: hppD or hppD or MetaCyc_GI49_2524_MONOMER or MetaCyc_GI49_2761_MONOMER or MetaCyc_GI49_4306_MONOMER

11. L-tyrosine:2-oxoglutarate aminotransferase, EC 2.6.1.1, 2.6.1.5, 2.6.1.57, 2.6.1.9
   2-oxoglutarate + L-tyrosine zwitterion ⇌ 3-(4-hydroxyphenyl)pyruvate + L-glutamate  (intracellular)
   Genes: STROP_RS16000 or hisC

12. L-Tyrosine:oxygen oxidoreductase (deaminating), EC 1.4.3.2
   H(+) + H2O + dioxygen + L-tyrosine zwitterion ⇌ H(+) + NH4(+) + 3-(4-hydroxyphenyl)pyruvate + hydrogen peroxide  (intracellular)
   Genes: STROP_RS16000 or hisC

13. L-tyrosine:pyruvate aminotransferase, EC 2.6.1.58
   pyruvate + L-tyrosine zwitterion ⇌ 3-(4-hydroxyphenyl)pyruvate + L-alanine zwitterion  (intracellular)
   Genes: STROP_RS16000 or hisC

14. Homogentisate:oxygen 1,2-oxidoreductase (decyclizing), EC 1.13.11.5
   H(+) + 4-maleylacetoacetate ⇌ homogentisate + dioxygen  (intracellular)
   Genes: STROP_RS21475 or MetaCyc_GI49_4314_MONOMER

15. 3-Maleylpyruvate cis-trans-isomerase, EC 5.2.1.2, 5.2.1.4
   3-maleylpyruvate ⇌ 3-fumarylpyruvate  (intracellular)
   Genes: STROP_RS15590 or MetaCyc_GI49_3148_MONOMER

16. R03943, EC 2.1.1.-
   H(+) + S-adenosyl-L-homocysteine + Hordenine ⇌ S-adenosyl-L-methionine + N-methyltyraminium  (intracellular)
   Genes: STROP_RS07480 or STROP_RS11135 or STROP_RS15065

17. 4-fumarylacetoacetate fumarylhydrolase, EC 3.7.1.2
   H2O + 4-fumarylacetoacetate(2-) ⇌ H(+) + acetoacetate + fumarate(2-)  (intracellular)
   Genes: fahA or MetaCyc_GI49_4312_MONOMER

Subsystem: Tyrosine metabolism